Pathway: Peroxisome - Escherichia coli O55:H7 RM12579 (EPEC)
KEGG pathway elr04146
Organism: Escherichia coli O55:H7 RM12579 (EPEC) (Prokaryotes > Bacteria > Enterobacteria > Escherichia)
The steps and any description are KEGG's general ones. This genome's genes are matched to them by orthology.
Only part of this genome's gene assignments is listed here.
Class: Cellular Processes > Transport and catabolism

## Genes
  ECO55CA74_06900: isocitrate dehydrogenase [K00031; EC 1.1.1.42]
  ECO55CA74_10835: long-chain-fatty-acid--CoA ligase [K01897; EC 6.2.1.3]
  nudC (ECO55CA74_23040): NADH pyrophosphatase [K03426; EC 3.6.1.22]
  katE (ECO55CA74_10455): hydroperoxidase II [K03781; EC 1.11.1.6]
  ECO55CA74_10080: superoxide dismutase [K04564; EC 1.15.1.1]
  ECO55CA74_22595: superoxide dismutase [K04564; EC 1.15.1.1]
  ECO55CA74_10030: superoxide dismutase [K04565; EC 1.15.1.1]
  ECO55CA74_11700: superoxide dismutase [K04565; EC 1.15.1.1]
